Model Exported from COBRA Toolbox (emilpaulitz/PCM): Alanine, aspartate and glutamate metabolism
Organism: an organism or community that the file does not name
39 reactions and 17 genes.

1. N6-(1,2-dicarboxyethyl)AMP AMP-lyase (fumarate-forming), EC 4.3.2.2
   adenylo-succinate + 1.83419 prot_G00112 => Adenosine 5-monophosphate + Fumarate  (chloroplast)
   Genes: ATYo_0_1G41590

2. 2-(Nomega-L-arginino)succinate arginine-lyase (fumarate-forming) (reversible), EC 4.3.2.1
   L-Arginine + 2 H+, proton + Fumarate + 0.00456513 prot_G01385 => N-(L-Arginino)succinate  (chloroplast)
   Genes: ATYo_0_5G19120

3. 2-(Nomega-L-arginino)succinate arginine-lyase (fumarate-forming), EC 4.3.2.1
   N-(L-Arginino)succinate + 0.00456513 prot_G01385 => L-Arginine + 2 H+, proton + Fumarate  (chloroplast)
   Genes: ATYo_0_5G19120

4. L-glutamate:NAD+ oxidoreductase (transaminating), EC 1.4.1.14
   NADH + alpha-Ketoglutarate, 2-Oxoglutarate + Glutamine + H+, proton + 0.801508 prot_G01531 => 2 Glutamate + NAD+  (chloroplast)
   Genes: ATYo_0_5G52280

5. L-glutamate:NAD+ oxidoreductase (deaminating), EC 1.4.1.14, 1.4.1.2, 1.4.1.3
   H2O, water + Glutamate + NAD+ + 0.414779 prot_Q9LV03 => NADH + alpha-Ketoglutarate, 2-Oxoglutarate + H+, proton + Ammonia  (chloroplast)
   Genes: At5g53460
   Note: Imported from aragem model, gpr from Uniprot

6. L-glutamate:NADP+ oxidoreductase (transaminating), EC 1.4.1.13
   NADPH + alpha-Ketoglutarate, 2-Oxoglutarate + Glutamine + H+, proton + 1.33903 prot_G01531 => NADP+ + 2 Glutamate  (chloroplast)
   Genes: ATYo_0_5G52280

7. L-glutamate:NADP+ oxidoreductase (deaminating), EC 1.4.1.13, 1.4.1.3, 1.4.1.4
   H2O, water + NADP+ + Glutamate + 0.447846 prot_standard => NADPH + alpha-Ketoglutarate, 2-Oxoglutarate + H+, proton + Ammonia  (chloroplast)
   Note: Imported from aragem model, gpr from Uniprot

8. L-glutamate:NAD+ oxidoreductase (deaminating) (reversible), EC 1.4.1.14, 1.4.1.2, 1.4.1.3
   NADH + alpha-Ketoglutarate, 2-Oxoglutarate + H+, proton + Ammonia + 0.168154 prot_Q9LV03 => H2O, water + Glutamate + NAD+  (chloroplast)
   Genes: At5g53460
   Note: Imported from aragem model, gpr from Uniprot

9. carbon-dioxide:ammonia ligase (ADP-forming,carbamate-phosphorylating), EC 6.3.4.16
   H2O, water + 2 Adenosine 5-triphosphate + CO2, carbon dioxide + Ammonia + 6.30003 prot_Q42601 => 2 Adenosine 5-diphosphate + Orthophosphate + 3 H+, proton + Carbamoyl phosphate  (chloroplast)
   Genes: At1g29900
   Note: Imported from aragem model, gpr from Uniprot

10. L-glutamate:NADP+ oxidoreductase (deaminating) (reversible), EC 1.4.1.13, 1.4.1.3, 1.4.1.4
   NADPH + alpha-Ketoglutarate, 2-Oxoglutarate + H+, proton + Ammonia + 0.447846 prot_standard => H2O, water + NADP+ + Glutamate  (chloroplast)
   Note: Imported from aragem model, gpr from Uniprot

11. L-glutamine amidohydrolase, EC 1.4.7.1, 2.6.1.85, 6.3.4.2, 6.3.5.5
   H2O, water + Glutamine + 2.9523 prot_G00417 => Glutamate + Ammonia  (chloroplast)
   Genes: ATYo_0_2G27870

12. L-glutamate 1-carboxy-lyase (4-aminobutanoate-forming), EC 4.1.1.15
   Glutamate + H+, proton + 0.447846 prot_standard => 4-Aminobutanoate + CO2, carbon dioxide  (chloroplast)
   Note: Evidence and GPR from Uniprot or BRENDA

13. 4-aminobutanoate:2-oxoglutarate aminotransferase, EC 2.6.1.19
   alpha-Ketoglutarate, 2-Oxoglutarate + H+, proton + 4-Aminobutanoate + 0.447846 prot_standard => Glutamate + Succinate semialdehyde  (chloroplast)
   Note: Evidence and GPR from Uniprot or BRENDA

14. L-Aspartate:2-oxoglutarate aminotransferase (reversible), EC 2.6.1.1
   Glutamate + Oxaloacetate + 0.0205236 prot_G00526 => alpha-Ketoglutarate, 2-Oxoglutarate + Aspartate  (chloroplast)
   Genes: ATYo_0_2G21800

15. L-Aspartate:2-oxoglutarate aminotransferase, EC 2.6.1.1
   alpha-Ketoglutarate, 2-Oxoglutarate + Aspartate + 0.0205236 prot_G00526 => Glutamate + Oxaloacetate  (chloroplast)
   Genes: ATYo_0_2G21800

16. L-Aspartate:2-oxoglutarate aminotransferase (reversible), EC 2.6.1.1
   Glutamate + Oxaloacetate + 0.0206248 prot_G01093 => alpha-Ketoglutarate, 2-Oxoglutarate + Aspartate  (chloroplast)
   Genes: ATYo_0_4G39360

17. L-Aspartate:2-oxoglutarate aminotransferase, EC 2.6.1.1
   alpha-Ketoglutarate, 2-Oxoglutarate + Aspartate + 0.0206248 prot_G01093 => Glutamate + Oxaloacetate  (chloroplast)
   Genes: ATYo_0_4G39360

18. 5-phosphoribosylamine:diphosphate phospho-alpha-D-ribosyltransferase (glutamate-amidating), EC 2.4.2.14
   Diphosphate, Pyrophosphate + Glutamate + 5-phospho-beta-D-ribosylaminium + 0.00688849 prot_G00554 => H2O, water + Glutamine + 5-Phosphoribosyl 1-pyrophosphate  (chloroplast)
   Genes: ATYo_0_2G16540

19. L-glutamine amidohydrolase, EC 1.4.7.1, 2.6.1.85, 6.3.4.2, 6.3.5.5
   H2O, water + Glutamine + 5.08203 prot_G00523 => Glutamate + Ammonia  (chloroplast)
   Genes: ATYo_0_2G39660

20. 5-phosphoribosylamine:diphosphate phospho-alpha-D-ribosyltransferase (glutamate-amidating), EC 2.4.2.14
   Diphosphate, Pyrophosphate + Glutamate + 5-phospho-beta-D-ribosylaminium + 0.00679554 prot_G01166 => H2O, water + Glutamine + 5-Phosphoribosyl 1-pyrophosphate  (chloroplast)
   Genes: ATYo_0_4G42260

21. L-glutamine amidohydrolase, EC 1.4.7.1, 2.6.1.85, 6.3.4.2, 6.3.5.5
   H2O, water + Glutamine + 5.05549 prot_G01458 => Glutamate + Ammonia  (chloroplast)
   Genes: ATYo_0_5G12970

22. 5-phosphoribosylamine:diphosphate phospho-alpha-D-ribosyltransferase (glutamate-amidating), EC 2.4.2.14
   Diphosphate, Pyrophosphate + Glutamate + 5-phospho-beta-D-ribosylaminium + 0.00646835 prot_G01108 => H2O, water + Glutamine + 5-Phosphoribosyl 1-pyrophosphate  (chloroplast)
   Genes: ATYo_0_4G46230

23. L-glutamine amidohydrolase, EC 1.4.7.1, 2.6.1.85, 6.3.4.2, 6.3.5.5
   H2O, water + Glutamine + 6.92661 prot_G01531 => Glutamate + Ammonia  (chloroplast)
   Genes: ATYo_0_5G52280

24. 4-aminobutanoate:2-oxoglutarate aminotransferase (reversible), EC 2.6.1.19
   Glutamate + Succinate semialdehyde + 0.447846 prot_standard => alpha-Ketoglutarate, 2-Oxoglutarate + H+, proton + 4-Aminobutanoate  (chloroplast)
   Note: Evidence and GPR from Uniprot or BRENDA

25. 2-oxoglutaramate amidohydrolase, EC 3.5.1.111, 3.5.1.3
   H2O, water + 2-Oxoglutaramate + 0.0577463 prot_Q8RUF8 => alpha-Ketoglutarate, 2-Oxoglutarate + H+, proton + Ammonia  (chloroplast)
   Genes: At5g12040
   Note: Imported from aragem model, gpr from Uniprot

26. 2-oxosuccinamate amidohydrolase, EC 3.5.1.3
   H2O, water + 2-Oxosuccinamate + 9.74155 prot_Q8RUF8 => Oxaloacetate + H+, proton + Ammonia  (chloroplast)
   Genes: At5g12040
   Note: Imported from aragem model, gpr from Uniprot

27. Asp aminotransferase, EC 2.6.1.12
   Oxaloacetate + L-Alanine + 0.0917267 prot_G00526 => Pyruvate + Aspartate  (chloroplast)
   Genes: ATYo_0_2G21800

28. Asp aminotransferase (reversible), EC 2.6.1.12
   Pyruvate + Aspartate + 0.16866 prot_G00526 => Oxaloacetate + L-Alanine  (chloroplast)
   Genes: ATYo_0_2G21800

29. Asp aminotransferase, EC 2.6.1.12
   Oxaloacetate + L-Alanine + 0.00607673 prot_G01093 => Pyruvate + Aspartate  (chloroplast)
   Genes: ATYo_0_4G39360

30. Asp aminotransferase (reversible), EC 2.6.1.12
   Pyruvate + Aspartate + 0.0139394 prot_G01093 => Oxaloacetate + L-Alanine  (chloroplast)
   Genes: ATYo_0_4G39360

31. L-Aspartic acid:oxygen oxidoreductase (deaminating), EC 1.4.3.16
   H2O, water + O2, oxygen + Aspartate + 1.56284 prot_G01350 => Hydrogen peroxide + Oxaloacetate + Ammonia  (chloroplast)
   Genes: ATYo_0_5G22500

32. L-aspartate:L-glutamine amido-ligase (AMP-forming), EC 6.3.5.4
   H2O, water + Adenosine 5-triphosphate + Aspartate + Glutamine + 0.447846 prot_standard => Adenosine 5-monophosphate + Diphosphate, Pyrophosphate + Glutamate + H+, proton + L-Asparagine  (chloroplast)

33. L-asparagine amidohydrolase, EC 3.5.1.1, 3.5.1.38, 3.5.5.4
   H2O, water + L-Asparagine + 0.447846 prot_standard => Aspartate + Ammonia  (chloroplast)
   Note: Evidence and GPR from Uniprot or BRENDA

34. L-Citrulline:L-aspartate ligase (AMP-forming), EC 6.3.4.5
   Adenosine 5-triphosphate + Aspartate + L-Citrulline + 0.723137 prot_G00976 => Adenosine 5-monophosphate + Diphosphate, Pyrophosphate + N-(L-Arginino)succinate  (chloroplast)
   Genes: ATYo_0_4G32110

35. succinate-semialdehyde:NAD+ oxidoreductase, EC 1.2.1.16, 1.2.1.24
   H2O, water + Succinate semialdehyde + NAD+ + 0.447846 prot_standard => NADH + Succinate + H+, proton  (chloroplast)
   Note: Evidence and GPR from Uniprot or BRENDA

36. 5-phosphoribosylamine:diphosphate phospho-alpha-D-ribosyltransferase (glutamate-amidating) (reversible), EC 2.4.2.14
   H2O, water + Glutamine + 5-Phosphoribosyl 1-pyrophosphate + 0.00688849 prot_G00554 => Diphosphate, Pyrophosphate + Glutamate + 5-phospho-beta-D-ribosylaminium  (chloroplast)
   Genes: ATYo_0_2G16540

37. 5-phosphoribosylamine:diphosphate phospho-alpha-D-ribosyltransferase (glutamate-amidating) (reversible), EC 2.4.2.14
   H2O, water + Glutamine + 5-Phosphoribosyl 1-pyrophosphate + 0.00679554 prot_G01166 => Diphosphate, Pyrophosphate + Glutamate + 5-phospho-beta-D-ribosylaminium  (chloroplast)
   Genes: ATYo_0_4G42260

38. 5-phosphoribosylamine:diphosphate phospho-alpha-D-ribosyltransferase (glutamate-amidating) (reversible), EC 2.4.2.14
   H2O, water + Glutamine + 5-Phosphoribosyl 1-pyrophosphate + 0.00646835 prot_G01108 => Diphosphate, Pyrophosphate + Glutamate + 5-phospho-beta-D-ribosylaminium  (chloroplast)
   Genes: ATYo_0_4G46230

39. N6-(1,2-dicarboxyethyl)AMP AMP-lyase (fumarate-forming), EC 4.3.2.2
   adenylo-succinate + 1.85419 prot_G01073 => Adenosine 5-monophosphate + Fumarate  (chloroplast)
   Genes: ATYo_0_4G25990